Metabolic pathways - Acinetobacter baumannii AbH12O-A2 (part 3 of 8)
KEGG pathway abk01100
Organism: Acinetobacter baumannii AbH12O-A2 (Prokaryotes > Bacteria > other Gammaproteobacteria > Acinetobacter)
The steps and any description are KEGG's general ones. This genome's genes are matched to them by orthology.

Pyrimidine deoxyribonucleotide biosynthesis, UDP => dTTP (module M00938, complete in this genome)
Step 6: dTDP <=> dTTP. ATP + dTDP <=> ADP + dTTP (R02093, EC 2.7.4.6). Catalysed by nucleoside-diphosphate kinase: LX00_02580.

Adenine ribonucleotide degradation, AMP => Urate (module M00958, complete in this genome)
Step 1: AMP <=> IMP. Reaction R00181. No gene is listed for this step.
Step 2: IMP <=> Inosine. IMP + H2O <=> Inosine + Orthophosphate (R01126, EC 3.1.3.5, 3.1.3.-). Catalysed by 5'-nucleotidase: LX00_08940; 5'/3'-nucleotidase: LX00_13290; GMP/IMP 5'-nucleotidase: LX00_10795.
Step 3: From the substrate of step 1: AMP <=> Adenosine. AMP + H2O <=> Adenosine + Orthophosphate (R00183, EC 3.1.3.5). Catalysed by 5'-nucleotidase: LX00_08940; 5'/3'-nucleotidase: LX00_13290.
Step 4: Adenosine <=> Inosine. Adenosine + H2O <=> Inosine + Ammonia (R01560, EC 3.5.4.4). Catalysed by adenosine deaminase: LX00_03285; purine-nucleoside/S-methyl-5'-thioadenosine phosphorylase / adenosine deaminase: LX00_03925.
Step 5: Inosine <=> Hypoxanthine. Inosine + Orthophosphate <=> Hypoxanthine + alpha-D-Ribose 1-phosphate (R01863, EC 2.4.2.1). Catalysed by purine-nucleoside/S-methyl-5'-thioadenosine phosphorylase / adenosine deaminase: LX00_03925; purine/pyrimidine-nucleoside phosphorylase: LX00_01705.
Step 6: Hypoxanthine <=> Xanthine. Hypoxanthine + NAD+ + H2O <=> Xanthine + NADH + H+ (R01768, EC 1.17.1.4). Catalysed by xanthine dehydrogenase small subunit: LX00_13030; xanthine dehydrogenase large subunit: LX00_13025.
Step 7: Xanthine <=> Urate. Reaction R02103 (LX00_13030, LX00_13025), as in step 1 of module M00546.

Ornithine biosynthesis, glutamate => ornithine (module M00028, complete in this genome)
Step 1: L-Glutamate <=> N-Acetyl-L-glutamate. Acetyl-CoA + L-Glutamate <=> CoA + N-Acetyl-L-glutamate (R00259, EC 2.3.1.1). Catalysed by glutamate N-acetyltransferase / amino-acid N-acetyltransferase: argJ (LX00_03255); amino-acid N-acetyltransferase: LX00_00345.
Step 2: N-Acetyl-L-glutamate <=> N-Acetyl-L-glutamate 5-phosphate. ATP + N-Acetyl-L-glutamate <=> ADP + N-Acetyl-L-glutamate 5-phosphate (R02649, EC 2.7.2.8). Catalysed by acetylglutamate kinase: LX00_04430.
Step 3: N-Acetyl-L-glutamate 5-phosphate <=> N-Acetyl-L-glutamate 5-semialdehyde. N-Acetyl-L-glutamate 5-semialdehyde + Orthophosphate + NADP+ <=> N-Acetyl-L-glutamate 5-phosphate + NADPH + H+ (R03443, EC 1.2.1.38). Catalysed by N-acetyl-gamma-glutamyl-phosphate reductase: LX00_10235.
Step 4: N-Acetyl-L-glutamate 5-semialdehyde <=> N-Acetylornithine. N-Acetylornithine + 2-Oxoglutarate <=> N-Acetyl-L-glutamate 5-semialdehyde + L-Glutamate (R02283, EC 2.6.1.11). Catalysed by acetylornithine/N-succinyldiaminopimelate aminotransferase: LX00_10380.
Step 5: N-Acetylornithine <=> L-Ornithine. N-Acetylornithine + L-Glutamate <=> L-Ornithine + N-Acetyl-L-glutamate (R02282, EC 2.3.1.35). Catalysed by glutamate N-acetyltransferase / amino-acid N-acetyltransferase: argJ.

Guanine ribonucleotide biosynthesis, IMP => GDP,GTP (module M00050, complete in this genome)
Step 1: IMP <=> Xanthosine 5'-phosphate. IMP + NAD+ + H2O <=> Xanthosine 5'-phosphate + NADH + H+ (R01130, EC 1.1.1.205). Catalysed by IMP dehydrogenase: LX00_17950.
Step 2: Xanthosine 5'-phosphate <=> GMP. ATP + Xanthosine 5'-phosphate + Ammonia <=> AMP + Diphosphate + GMP (R01230, EC 6.3.5.2). Catalysed by GMP synthase (glutamine-hydrolysing): guaA (LX00_00820), LX00_11405. Alternatively: ATP + Xanthosine 5'-phosphate + L-Glutamine + H2O <=> AMP + Diphosphate + GMP + L-Glutamate (R01231, EC 6.3.5.2). Catalysed by GMP synthase (glutamine-hydrolysing): guaA, LX00_11405.
Step 3: GMP <=> GDP. ATP + GMP <=> ADP + GDP (R00332, EC 2.7.4.8). Catalysed by guanylate kinase: LX00_17030.
Step 4: GDP <=> GTP. ATP + GDP <=> ADP + GTP (R00330, EC 2.7.4.6). Catalysed by nucleoside-diphosphate kinase: LX00_02580.

Pyrimidine ribonucleotide biosynthesis, UMP => UDP/UTP,CDP/CTP (module M00052, complete in this genome)
Step 1: UMP <=> UDP. ATP + UMP <=> ADP + UDP (R00158, EC 2.7.4.22). Catalysed by uridylate kinase: LX00_10870.
Step 2: UDP <=> UTP. ATP + UDP <=> ADP + UTP (R00156, EC 2.7.4.6). Catalysed by nucleoside-diphosphate kinase: LX00_02580.
Step 3: UTP <=> CTP. ATP + UTP + Ammonia <=> ADP + Orthophosphate + CTP (R00571, EC 6.3.4.2). Catalysed by CTP synthase: pyrG (LX00_10165). Alternatively: ATP + UTP + L-Glutamine + H2O <=> ADP + Orthophosphate + CTP + L-Glutamate (R00573, EC 6.3.4.2). Catalysed by CTP synthase: pyrG.
Step 4: CTP <=> CDP. ATP + CDP <=> ADP + CTP (R00570, EC 2.7.4.6). Catalysed by nucleoside-diphosphate kinase: LX00_02580.

Pentose phosphate pathway, non-oxidative phase, fructose-6P => ribose-5P (module M00007, complete in this genome)
Step 1: D-Fructose 6-phosphate + D-Glyceraldehyde 3-phosphate <=> D-Erythrose 4-phosphate + D-Xylulose 5-phosphate (R01067, EC 2.2.1.1). Catalysed by transketolase: LX00_04875, LX00_04880, LX00_07770.
Step 2: D-Erythrose 4-phosphate + D-Fructose 6-phosphate <=> Sedoheptulose 7-phosphate + D-Glyceraldehyde 3-phosphate. Sedoheptulose 7-phosphate + D-Glyceraldehyde 3-phosphate <=> D-Erythrose 4-phosphate + D-Fructose 6-phosphate (R08575, EC 2.2.1.2). Catalysed by transaldolase: LX00_11185.
Step 3: Sedoheptulose 7-phosphate + D-Glyceraldehyde 3-phosphate <=> D-Ribose 5-phosphate + D-Xylulose 5-phosphate (R01641, EC 2.2.1.1). Catalysed by transketolase: LX00_04875, LX00_04880, LX00_07770.
Step 4: D-Xylulose 5-phosphate <=> D-Ribulose 5-phosphate. D-Ribulose 5-phosphate <=> D-Xylulose 5-phosphate (R01529, EC 5.1.3.1). Catalysed by ribulose-phosphate 3-epimerase: LX00_03215.
Step 5: D-Ribulose 5-phosphate <=> D-Ribose 5-phosphate. D-Ribose 5-phosphate <=> D-Ribulose 5-phosphate (R01056, EC 5.3.1.6). Catalysed by ribose 5-phosphate isomerase A: LX00_10250.

Coenzyme A biosynthesis, pantothenate => CoA (module M00120, complete in this genome)
Step 1: Pantothenate <=> D-4'-Phosphopantothenate. ATP + Pantothenate <=> ADP + D-4'-Phosphopantothenate (R03018, EC 2.7.1.33). Catalysed by type III pantothenate kinase: LX00_03695.
Step 2: D-4'-Phosphopantothenate <=> (R)-4'-Phosphopantothenoyl-L-cysteine. CTP + D-4'-Phosphopantothenate + L-Cysteine <=> CMP + Diphosphate + (R)-4'-Phosphopantothenoyl-L-cysteine (R04231, EC 6.3.2.5). Catalysed by phosphopantothenoylcysteine decarboxylase / phosphopantothenate---cysteine ligase: LX00_15920.
Step 3: (R)-4'-Phosphopantothenoyl-L-cysteine <=> Pantetheine 4'-phosphate. (R)-4'-Phosphopantothenoyl-L-cysteine <=> Pantetheine 4'-phosphate + CO2 (R03269, EC 4.1.1.36). Catalysed by phosphopantothenoylcysteine decarboxylase / phosphopantothenate---cysteine ligase: LX00_15920.
Step 4: Pantetheine 4'-phosphate <=> Dephospho-CoA. ATP + Pantetheine 4'-phosphate <=> Diphosphate + Dephospho-CoA (R03035, EC 2.7.7.3). Catalysed by pantetheine-phosphate adenylyltransferase: LX00_04225.
Step 5: Dephospho-CoA <=> CoA. ATP + Dephospho-CoA <=> ADP + CoA (R00130, EC 2.7.1.24). Catalysed by dephospho-CoA kinase: LX00_01720.

Biotin biosynthesis, pimeloyl-ACP/CoA => biotin (module M00123, complete in this genome)
Step 1: Pimeloyl-[acyl-carrier protein] <=> 8-Amino-7-oxononanoate. Pimeloyl-[acyl-carrier protein] + L-Alanine <=> 8-Amino-7-oxononanoate + Acyl-carrier protein + CO2 (R10124, EC 2.3.1.47). Catalysed by 8-amino-7-oxononanoate synthase: LX00_03760.
Step 2: New starting compound: Pimeloyl-CoA <=> 8-Amino-7-oxononanoate. Pimeloyl-CoA + L-Alanine <=> 8-Amino-7-oxononanoate + CoA + CO2 (R03210, EC 2.3.1.47). Catalysed by 8-amino-7-oxononanoate synthase: LX00_03760.
Step 3: 8-Amino-7-oxononanoate <=> 7,8-Diaminononanoate. S-Adenosyl-L-methionine + 8-Amino-7-oxononanoate <=> S-Adenosyl-4-methylthio-2-oxobutanoate + 7,8-Diaminononanoate (R03231, EC 2.6.1.62). Catalysed by adenosylmethionine---8-amino-7-oxononanoate aminotransferase: LX00_03755.
Step 4: 7,8-Diaminononanoate <=> Dethiobiotin. ATP + 7,8-Diaminononanoate + CO2 <=> ADP + Orthophosphate + Dethiobiotin (R03182, EC 6.3.3.3). Catalysed by dethiobiotin synthetase: LX00_03770.
Step 5: Dethiobiotin <=> Biotin. Dethiobiotin + Sulfur donor + 2 S-Adenosyl-L-methionine + 2 e- + 2 H+ <=> Biotin + 2 L-Methionine + 2 5'-Deoxyadenosine (R01078, EC 2.8.1.6). Catalysed by biotin synthase: LX00_07705.

Homoprotocatechuate degradation, homoprotocatechuate => 2-oxohept-3-enedioate (module M00533, complete in this genome)
Step 1: 3,4-Dihydroxyphenylacetate <=> 2-Hydroxy-5-carboxymethylmuconate semialdehyde. 3,4-Dihydroxyphenylacetate + Oxygen <=> 2-Hydroxy-5-carboxymethylmuconate semialdehyde (R03303, EC 1.13.11.15). Catalysed by 3,4-dihydroxyphenylacetate 2,3-dioxygenase: LX00_09735.
Step 2: 2-Hydroxy-5-carboxymethylmuconate semialdehyde <=> 5-Carboxymethyl-2-hydroxymuconate. 2-Hydroxy-5-carboxymethylmuconate semialdehyde + NAD+ + H2O <=> 5-Carboxymethyl-2-hydroxymuconate + NADH + H+ (R04418, EC 1.2.1.60). Catalysed by 5-carboxymethyl-2-hydroxymuconic-semialdehyde dehydrogenase: LX00_09740.
Step 3: 5-Carboxymethyl-2-hydroxymuconate <=> 5-Carboxy-2-oxohept-3-enedioate (R04379, EC 5.3.3.10). Catalysed by 5-carboxymethyl-2-hydroxymuconate isomerase: LX00_09730, LX00_11360.
Step 4: 5-Carboxy-2-oxohept-3-enedioate <=> 2-Hydroxyhepta-2,4-dienedioate. 5-Carboxy-2-oxohept-3-enedioate <=> 2-Hydroxyhepta-2,4-dienedioate + CO2 (R04380, EC 4.1.1.68). Catalysed by 5-oxopent-3-ene-1,2,5-tricarboxylate decarboxylase / 2-hydroxyhepta-2,4-diene-1,7-dioate isomerase: LX00_09745, LX00_09750.
Step 5: 2-Hydroxyhepta-2,4-dienedioate <=> 2-Oxohept-3-enedioate. 2-Oxohept-3-enedioate <=> 2-Hydroxyhepta-2,4-dienedioate (R04134, EC 5.3.3.-). Catalysed by 5-oxopent-3-ene-1,2,5-tricarboxylate decarboxylase / 2-hydroxyhepta-2,4-diene-1,7-dioate isomerase: LX00_09745, LX00_09750.

Arginine succinyltransferase pathway, arginine => glutamate (module M00879, complete in this genome)
Step 1: L-Arginine <=> N2-Succinyl-L-arginine. Succinyl-CoA + L-Arginine <=> CoA + N2-Succinyl-L-arginine (R00832, EC 2.3.1.109). Catalysed by arginine N-succinyltransferase: LX00_05550, LX00_16825.
Step 2: N2-Succinyl-L-arginine <=> N2-Succinyl-L-ornithine. N2-Succinyl-L-arginine + 2 H2O <=> N2-Succinyl-L-ornithine + CO2 + 2 Ammonia (R04189, EC 3.5.3.23). Catalysed by succinylarginine dihydrolase: LX00_16815.
Step 3: N2-Succinyl-L-ornithine <=> N-Succinyl-L-glutamate 5-semialdehyde. N2-Succinyl-L-ornithine + 2-Oxoglutarate <=> N-Succinyl-L-glutamate 5-semialdehyde + L-Glutamate (R04217, EC 2.6.1.81). Catalysed by succinylornithine aminotransferase: argD (LX00_05545), argD (LX00_16830).
Step 4: N-Succinyl-L-glutamate 5-semialdehyde <=> N-Succinyl-L-glutamate. N-Succinyl-L-glutamate 5-semialdehyde + NAD+ + H2O <=> N-Succinyl-L-glutamate + NADH + H+ (R05049, EC 1.2.1.71). Catalysed by succinylglutamic semialdehyde dehydrogenase: astD (LX00_16820).
Step 5: N-Succinyl-L-glutamate <=> L-Glutamate. N-Succinyl-L-glutamate + H2O <=> L-Glutamate + Succinate (R00411, EC 3.5.1.96). Catalysed by succinylglutamate desuccinylase: LX00_16810.

Adenine ribonucleotide biosynthesis, IMP => ADP,ATP (module M00049, complete in this genome)
Step 1: IMP <=> N6-(1,2-Dicarboxyethyl)-AMP. GTP + IMP + L-Aspartate <=> GDP + Orthophosphate + N6-(1,2-Dicarboxyethyl)-AMP (R01135, EC 6.3.4.4). Catalysed by adenylosuccinate synthase: LX00_05675.
Step 2: N6-(1,2-Dicarboxyethyl)-AMP <=> AMP. N6-(1,2-Dicarboxyethyl)-AMP <=> Fumarate + AMP (R01083, EC 4.3.2.2). Catalysed by adenylosuccinate lyase: LX00_13330.
Step 3: AMP <=> ADP. ATP + AMP <=> 2 ADP (R00127, EC 2.7.4.3). Catalysed by adenylate kinase: LX00_05170.
Step 4: ADP <=> ATP. ATP + NDP <=> ADP + Nucleoside triphosphate (R00331, EC 2.7.4.6). Catalysed by nucleoside-diphosphate kinase: LX00_02580.

CMP-KDO biosynthesis, ribulose-5P => CMP-KDO (module M00063, complete in this genome)
Step 1: D-Ribulose 5-phosphate <=> D-Arabinose 5-phosphate. D-Arabinose 5-phosphate <=> D-Ribulose 5-phosphate (R01530, EC 5.3.1.13). Catalysed by arabinose-5-phosphate isomerase: LX00_06055.
Step 2: D-Arabinose 5-phosphate <=> 3-Deoxy-D-manno-octulosonate 8-phosphate. 3-Deoxy-D-manno-octulosonate 8-phosphate + Orthophosphate <=> Phosphoenolpyruvate + D-Arabinose 5-phosphate + H2O (R03254, EC 2.5.1.55). Catalysed by 2-dehydro-3-deoxyphosphooctonate aldolase (KDO 8-P synthase): LX00_10160.
Step 3: 3-Deoxy-D-manno-octulosonate 8-phosphate <=> 3-Deoxy-D-manno-octulosonate. 3-Deoxy-D-manno-octulosonate 8-phosphate + H2O <=> 3-Deoxy-D-manno-octulosonate + Orthophosphate (R03350, EC 3.1.3.45). Catalysed by 3-deoxy-D-manno-octulosonate 8-phosphate phosphatase (KDO 8-P phosphatase): LX00_06060.
Step 4: 3-Deoxy-D-manno-octulosonate <=> CMP-3-deoxy-D-manno-octulosonate. CTP + 3-Deoxy-D-manno-octulosonate <=> Diphosphate + CMP-3-deoxy-D-manno-octulosonate (R03351, EC 2.7.7.38). Catalysed by 3-deoxy-manno-octulosonate cytidylyltransferase (CMP-KDO synthetase): LX00_07965.

Histidine degradation, histidine => N-formiminoglutamate => glutamate (module M00045, complete in this genome)
Step 1: L-Histidine <=> Urocanate. L-Histidine <=> Urocanate + Ammonia (R01168, EC 4.3.1.3). Catalysed by histidine ammonia-lyase: LX00_18370.
Step 2: Urocanate <=> 4-Imidazolone-5-propanoate. 4-Imidazolone-5-propanoate <=> Urocanate + H2O (R02914, EC 4.2.1.49). Catalysed by urocanate hydratase: LX00_18375.
Step 3: 4-Imidazolone-5-propanoate <=> N-Formimino-L-glutamate. 4-Imidazolone-5-propanoate + H2O <=> N-Formimino-L-glutamate (R02288, EC 3.5.2.7). Catalysed by imidazolonepropionase: LX00_18360.
Step 4: N-Formimino-L-glutamate <=> N-Formyl-L-glutamate. Reaction R02286. No gene is listed for this step.
Step 5: N-Formyl-L-glutamate <=> L-Glutamate. Reaction R00525. No gene is listed for this step.
Alternative to steps 4-5: N-Formimino-L-glutamate <=> L-Glutamate. N-Formimino-L-glutamate + H2O <=> L-Glutamate + Formamide (R02285, EC 3.5.3.8). Catalysed by formiminoglutamase: LX00_18355.

Catechol ortho-cleavage, catechol => 3-oxoadipate (module M00568, complete in this genome)
Step 1: Catechol <=> cis,cis-Muconate. Catechol + Oxygen <=> cis,cis-Muconate (R00817, EC 1.13.11.1). Catalysed by catechol 1,2-dioxygenase: LX00_09915.
Step 2: cis,cis-Muconate <=> (S)-5-Oxo-2,5-dihydrofuran-2-acetate (R06989, EC 5.5.1.1). Catalysed by muconate cycloisomerase: LX00_09905.
Step 3: (S)-5-Oxo-2,5-dihydrofuran-2-acetate <=> 2-Oxo-2,3-dihydrofuran-5-acetate (R06990, EC 5.3.3.4). Catalysed by muconolactone D-isomerase: LX00_09910.
Step 4: 2-Oxo-2,3-dihydrofuran-5-acetate <=> 3-Oxoadipate. 2-Oxo-2,3-dihydrofuran-5-acetate + H2O <=> 3-Oxoadipate (R02991, EC 3.1.1.24). Catalysed by 3-oxoadipate enol-lactonase: LX00_09935, LX00_10115.

Leucine biosynthesis, 2-oxoisovalerate => 2-oxoisocaproate (module M00432, complete in this genome)
Step 1: 3-Methyl-2-oxobutanoic acid + Acetyl-CoA <=> alpha-Isopropylmalate. alpha-Isopropylmalate + CoA <=> Acetyl-CoA + 3-Methyl-2-oxobutanoic acid + H2O (R01213, EC 2.3.3.13). Catalysed by 2-isopropylmalate synthase: LX00_02455.
Step 2: alpha-Isopropylmalate => (2R,3S)-3-Isopropylmalate. alpha-Isopropylmalate <=> 2-Isopropylmaleate + H2O (R03968, EC 4.2.1.33). Catalysed by 3-isopropylmalate/(R)-2-methylmalate dehydratase large subunit: LX00_02165; 3-isopropylmalate/(R)-2-methylmalate dehydratase small subunit: LX00_02170. Then: (2R,3S)-3-Isopropylmalate <=> 2-Isopropylmaleate + H2O (R04001, EC 4.2.1.33). Catalysed by 3-isopropylmalate/(R)-2-methylmalate dehydratase large subunit: LX00_02165; 3-isopropylmalate/(R)-2-methylmalate dehydratase small subunit: LX00_02170.
Step 3: (2R,3S)-3-Isopropylmalate <=> 4-Methyl-2-oxopentanoate. (2R,3S)-3-Isopropylmalate + NAD+ <=> (2S)-2-Isopropyl-3-oxosuccinate + NADH + H+ (R04426, EC 1.1.1.85). Catalysed by 3-isopropylmalate dehydrogenase: LX00_02180. Then: 4-Methyl-2-oxopentanoate + CO2 <=> (2S)-2-Isopropyl-3-oxosuccinate (R01652). Non-enzymatic.

Lipoic acid biosynthesis, plants and bacteria, octanoyl-ACP => dihydrolipoyl-E2/H (module M00881, complete in this genome)
Step 1: Octanoyl-[acp] <=> [Lipoyl-carrier protein E2]-N6-octanoyl-L-lysine. Octanoyl-[acp] + Lipoyl-carrier protein E2 <=> [Lipoyl-carrier protein E2]-N6-octanoyl-L-lysine + Acyl-carrier protein (R12427, EC 2.3.1.181). Catalysed by lipoyl(octanoyl) transferase: LX00_14590.
Step 2: [Lipoyl-carrier protein E2]-N6-octanoyl-L-lysine <=> Enzyme N6-(dihydrolipoyl)lysine. [Lipoyl-carrier protein E2]-N6-octanoyl-L-lysine + [Fe-S] cluster scaffold protein carrying a [4Fe-4S]2+ cluster + 2 S-Adenosyl-L-methionine + 2 Reduced [2Fe-2S] ferredoxin + 8 H+ <=> Enzyme N6-(dihydrolipoyl)lysine + [Fe-S] cluster scaffold protein + 2 Hydrogen sulfide + 4 Fe2+ + 2 L-Methionine + 2 5'-Deoxyadenosine + 2 Oxidized [2Fe-2S] ferredoxin (R12423, EC 2.8.1.8). Catalysed by lipoyl synthase: LX00_08625, LX00_12595.
Step 3: From the substrate of step 1: Octanoyl-[acp] <=> [Glycine cleavage system H]-N6-octanoyl-L-lysine. Octanoyl-[acp] + Glycine cleavage system H <=> [Glycine cleavage system H]-N6-octanoyl-L-lysine + Acyl-carrier protein (R12428, EC 2.3.1.181). Catalysed by lipoyl(octanoyl) transferase: LX00_14590.
Step 4: [Glycine cleavage system H]-N6-octanoyl-L-lysine <=> Dihydrolipoylprotein. [Glycine cleavage system H]-N6-octanoyl-L-lysine + [Fe-S] cluster scaffold protein carrying a [4Fe-4S]2+ cluster + 2 S-Adenosyl-L-methionine + 2 Reduced [2Fe-2S] ferredoxin + 8 H+ <=> Dihydrolipoylprotein + [Fe-S] cluster scaffold protein + 2 Hydrogen sulfide + 4 Fe2+ + 2 L-Methionine + 2 5'-Deoxyadenosine + 2 Oxidized [2Fe-2S] ferredoxin (R12424, EC 2.8.1.8). Catalysed by lipoyl synthase: LX00_08625, LX00_12595.

Hydroxyproline degradation, trans-4-hydroxy-L-proline => 2-oxoglutarate (module M00948, complete in this genome)
Step 1: Hydroxyproline <=> cis-4-Hydroxy-D-proline (R03296, EC 5.1.1.8). Catalysed by 4-hydroxyproline epimerase: LX00_06560.
Step 2: cis-4-Hydroxy-D-proline <=> 1-Pyrroline-4-hydroxy-2-carboxylate. cis-4-Hydroxy-D-proline + Acceptor <=> 1-Pyrroline-4-hydroxy-2-carboxylate + Reduced acceptor (R11428, EC 1.5.99.-). Catalysed by D-hydroxyproline dehydrogenase subunit beta: LX00_06565; D-hydroxyproline dehydrogenase subunit alpha: LX00_06575; D-hydroxyproline dehydrogenase subunit gamma: LX00_06570.
Step 3: 1-Pyrroline-4-hydroxy-2-carboxylate <=> 2,5-Dioxopentanoate. 1-Pyrroline-4-hydroxy-2-carboxylate + H2O <=> 2,5-Dioxopentanoate + Ammonia (R02280, EC 3.5.4.22). Catalysed by 1-pyrroline-4-hydroxy-2-carboxylate deaminase: LX00_06545.
Step 4: 2,5-Dioxopentanoate <=> 2-Oxoglutarate. 2,5-Dioxopentanoate + NADP+ + H2O <=> 2-Oxoglutarate + NADPH + H+ (R00264, EC 1.2.1.26). Catalysed by 2,5-dioxopentanoate dehydrogenase: LX00_05600, LX00_06590, LX00_09685, LX00_09870.

Guanine ribonucleotide degradation, GMP => Urate (module M00959, complete in this genome)
Step 1: GMP <=> Guanosine. GMP + H2O <=> Guanosine + Orthophosphate (R01227, EC 3.1.3.5, 3.1.3.-). Catalysed by 5'-nucleotidase: LX00_08940; 5'/3'-nucleotidase: LX00_13290; GMP/IMP 5'-nucleotidase: LX00_10795.
Step 2: Guanosine <=> Guanine. Guanosine + Orthophosphate <=> Guanine + alpha-D-Ribose 1-phosphate (R02147, EC 2.4.2.1). Catalysed by purine-nucleoside/S-methyl-5'-thioadenosine phosphorylase / adenosine deaminase: LX00_03925; purine/pyrimidine-nucleoside phosphorylase: LX00_01705.
Step 3: Guanine <=> Xanthine. Guanine + H2O <=> Xanthine + Ammonia (R01676, EC 3.5.4.3). Catalysed by guanine deaminase: LX00_00135, LX00_06500.
Step 4: Xanthine <=> Urate. Reaction R02103 (LX00_13030, LX00_13025), as in step 1 of module M00546.

Thiamine salvage pathway, HMP/HET => TMP (module M00899, complete in this genome)
Step 1: 5-(2-Hydroxyethyl)-4-methylthiazole <=> 4-Methyl-5-(2-phosphooxyethyl)thiazole. ATP + 5-(2-Hydroxyethyl)-4-methylthiazole <=> ADP + 4-Methyl-5-(2-phosphooxyethyl)thiazole (R04448, EC 2.7.1.50). Catalysed by hydroxyethylthiazole kinase: LX00_11355.
Step 2: New starting compound: 4-Amino-5-hydroxymethyl-2-methylpyrimidine <=> 4-Amino-2-methyl-5-(phosphooxymethyl)pyrimidine. ATP + 4-Amino-5-hydroxymethyl-2-methylpyrimidine <=> ADP + 4-Amino-2-methyl-5-(phosphooxymethyl)pyrimidine (R03471, EC 2.7.1.49). Catalysed by hydroxymethylpyrimidine/phosphomethylpyrimidine kinase: LX00_03830.
Step 3: 4-Amino-2-methyl-5-(phosphooxymethyl)pyrimidine <=> 4-Amino-5-hydroxymethyl-2-methylpyrimidine diphosphate. ATP + 4-Amino-2-methyl-5-(phosphooxymethyl)pyrimidine <=> ADP + 4-Amino-5-hydroxymethyl-2-methylpyrimidine diphosphate (R04509, EC 2.7.4.7). Catalysed by hydroxymethylpyrimidine/phosphomethylpyrimidine kinase: LX00_03830.
Step 4: 4-Amino-5-hydroxymethyl-2-methylpyrimidine diphosphate + 4-Methyl-5-(2-phosphooxyethyl)thiazole <=> Thiamin monophosphate. 4-Amino-5-hydroxymethyl-2-methylpyrimidine diphosphate + 4-Methyl-5-(2-phosphooxyethyl)thiazole <=> Diphosphate + Thiamin monophosphate (R03223, EC 2.5.1.3). Catalysed by thiamine-phosphate pyrophosphorylase: LX00_13455.

UDP-MurNAc biosynthesis, anhMurNAc => UDP-MurNAc (module M00996, complete in this genome)
Step 1: 1,6-Anhydro-N-acetyl-beta-muramate <=> N-Acetylmuramic acid 6-phosphate. ATP + 1,6-Anhydro-N-acetyl-beta-muramate + H2O <=> ADP + N-Acetylmuramic acid 6-phosphate (R12755, EC 2.7.1.170). Catalysed by anhydro-N-acetylmuramic acid kinase: LX00_00015.
Step 2: N-Acetylmuramic acid 6-phosphate <=> N-Acetylmuramate. N-Acetylmuramic acid 6-phosphate + H2O <=> N-Acetylmuramate + Orthophosphate (R11785, EC 3.1.3.105). Catalysed by N-acetyl-D-muramate 6-phosphate phosphatase: LX00_00365.
Step 3: N-Acetylmuramate <=> N-Acetylmuramic acid alpha-1-phosphate. N-Acetylmuramate + ATP <=> N-Acetylmuramic acid alpha-1-phosphate + ADP (R11024, EC 2.7.1.221). Catalysed by N-acetylmuramate 1-kinase: LX00_07920.
Step 4: N-Acetylmuramic acid alpha-1-phosphate <=> UDP-N-acetylmuramate. N-Acetylmuramic acid alpha-1-phosphate + UTP <=> UDP-N-acetylmuramate + Diphosphate (R11025, EC 2.7.7.99). Catalysed by N-acetyl-alpha-D-muramate 1-phosphate uridylyltransferase: LX00_07925.

Serine biosynthesis, glycerate-3P => serine (module M00020, complete in this genome)
Step 1: 3-Phospho-D-glycerate <=> 3-Phosphonooxypyruvate. 3-Phospho-D-glycerate + NAD+ <=> 3-Phosphonooxypyruvate + NADH + H+ (R01513, EC 1.1.1.95). Catalysed by D-3-phosphoglycerate dehydrogenase / 2-oxoglutarate reductase: LX00_16930.
Step 2: 3-Phosphonooxypyruvate <=> O-Phospho-L-serine. O-Phospho-L-serine + 2-Oxoglutarate <=> 3-Phosphonooxypyruvate + L-Glutamate (R04173, EC 2.6.1.52). Catalysed by phosphoserine aminotransferase: LX00_14040.
Step 3: O-Phospho-L-serine <=> L-Serine. O-Phospho-L-serine + H2O <=> L-Serine + Orthophosphate (R00582, EC 3.1.3.3). Catalysed by phosphoserine phosphatase: LX00_18295.

Phenylalanine biosynthesis, chorismate => phenylpyruvate => phenylalanine (module M00024, complete in this genome)
Step 1: Chorismate <=> Prephenate (R01715, EC 5.4.99.5). Catalysed by chorismate mutase: LX00_11320; chorismate mutase / prephenate dehydratase: LX00_12310.
Step 2: Prephenate <=> Phenylpyruvate. Prephenate <=> Phenylpyruvate + H2O + CO2 (R01373, EC 4.2.1.51). Catalysed by chorismate mutase / prephenate dehydratase: LX00_12310.
Step 3: Phenylpyruvate <=> L-Phenylalanine. L-Phenylalanine + 2-Oxoglutarate <=> Phenylpyruvate + L-Glutamate (R00694, EC 2.6.1.1, 2.6.1.57, 2.6.1.9). Catalysed by aspartate aminotransferase: LX00_13670; histidinol-phosphate aminotransferase: LX00_03135; aromatic-amino-acid transaminase: LX00_00565.

Tyrosine biosynthesis, chorismate => arogenate => tyrosine (module M00040, complete in this genome)
Step 1: Chorismate <=> Prephenate. Reaction R01715 (LX00_11320, LX00_12310), as in step 1 of module M00024.
Step 2: Prephenate <=> L-Arogenate. Oxaloacetate + L-Arogenate <=> L-Aspartate + Prephenate (R01731, EC 2.6.1.57). Catalysed by aromatic-amino-acid transaminase: LX00_00565.
Step 3: L-Arogenate <=> L-Tyrosine. L-Arogenate + NAD+ <=> L-Tyrosine + CO2 + NADH + H+ (R00732, EC 1.3.1.43). Catalysed by cyclohexadieny/prephenate dehydrogenase / 3-phosphoshikimate 1-carboxyvinyltransferase: LX00_12305.

Proline biosynthesis, glutamate => proline (module M00015, complete in this genome)
Step 1: L-Glutamate <=> L-Glutamyl 5-phosphate. ATP + L-Glutamate <=> ADP + L-Glutamyl 5-phosphate (R00239, EC 2.7.2.11). Catalysed by glutamate 5-kinase: LX00_13615.
Step 2: L-Glutamyl 5-phosphate <=> L-Glutamate 5-semialdehyde. L-Glutamate 5-semialdehyde + Orthophosphate + NADP+ <=> L-Glutamyl 5-phosphate + NADPH + H+ (R03313, EC 1.2.1.41). Catalysed by glutamate-5-semialdehyde dehydrogenase: LX00_02540.
Step 3: L-Glutamate 5-semialdehyde <=> (S)-1-Pyrroline-5-carboxylate. L-Glutamate 5-semialdehyde <=> (S)-1-Pyrroline-5-carboxylate + H2O (R03314). Non-enzymatic.
Step 4: (S)-1-Pyrroline-5-carboxylate <=> L-Proline. L-Proline + NADP+ <=> (S)-1-Pyrroline-5-carboxylate + NADPH + H+ (R01251, EC 1.5.1.2). Catalysed by pyrroline-5-carboxylate reductase: LX00_03010, LX00_05995.

Betaine biosynthesis, choline => betaine (module M00555, complete in this genome)
Step 1: Choline <=> Betaine aldehyde. Choline + Acceptor <=> Betaine aldehyde + Reduced acceptor (R01025, EC 1.1.99.1). Catalysed by choline dehydrogenase: LX00_04660, LX00_09330, LX00_09380.
Step 2: Betaine aldehyde <=> Betaine. Betaine aldehyde + NAD+ + H2O <=> Betaine + NADH + 2 H+ (R02565, EC 1.2.1.8). Catalysed by betaine-aldehyde dehydrogenase: LX00_04665, LX00_05535. Alternatively: Betaine aldehyde + NADP+ + H2O <=> Betaine + NADPH + 2 H+ (R02566, EC 1.2.1.8). Catalysed by betaine-aldehyde dehydrogenase: LX00_04665, LX00_05535.

Phosphatidylethanolamine (PE) biosynthesis, PA => PS => PE (module M00093, complete in this genome)
Step 1: Phosphatidate <=> CDP-diacylglycerol. CTP + Phosphatidate <=> Diphosphate + CDP-diacylglycerol (R01799, EC 2.7.7.41). Catalysed by phosphatidate cytidylyltransferase: LX00_10855.
Step 2: CDP-diacylglycerol <=> Phosphatidylserine. CDP-diacylglycerol + L-Serine <=> CMP + Phosphatidylserine (R01800, EC 2.7.8.8). Catalysed by CDP-diacylglycerol---serine O-phosphatidyltransferase: LX00_16205.
Step 3: Phosphatidylserine <=> Phosphatidylethanolamine. Phosphatidylserine <=> Phosphatidylethanolamine + CO2 (R02055, EC 4.1.1.65). Catalysed by phosphatidylserine decarboxylase: LX00_18265.

Arginine biosynthesis, ornithine => arginine (module M00844, complete in this genome)
Step 1: Carbamoyl phosphate + L-Ornithine <=> L-Citrulline. Carbamoyl phosphate + L-Ornithine <=> Orthophosphate + L-Citrulline (R01398, EC 2.1.3.3). Catalysed by ornithine carbamoyltransferase: LX00_10895.
Step 2: L-Citrulline + L-Aspartate <=> N-(L-Arginino)succinate. ATP + L-Citrulline + L-Aspartate <=> AMP + Diphosphate + N-(L-Arginino)succinate (R01954, EC 6.3.4.5). Catalysed by argininosuccinate synthase: LX00_05395.
Step 3: N-(L-Arginino)succinate <=> L-Arginine + Fumarate. N-(L-Arginino)succinate <=> Fumarate + L-Arginine (R01086, EC 4.3.2.1). Catalysed by argininosuccinate lyase: LX00_01385.

Cysteine biosynthesis, serine => cysteine (module M00021, complete in this genome)
Step 1: L-Serine <=> O-Acetyl-L-serine. L-Serine + Acetyl-CoA <=> O-Acetyl-L-serine + CoA (R00586, EC 2.3.1.30). Catalysed by serine O-acetyltransferase: LX00_07150, LX00_07430.
Step 2: O-Acetyl-L-serine + Hydrogen sulfide <=> L-Cysteine. O-Acetyl-L-serine + Hydrogen sulfide <=> L-Cysteine + Acetate (R00897, EC 2.5.1.47). Catalysed by cysteine synthase: LX00_01050.

Glutathione biosynthesis, glutamate => glutathione (module M00118, complete in this genome)
Step 1: L-Glutamate <=> gamma-L-Glutamyl-L-cysteine. ATP + L-Glutamate + L-Cysteine <=> ADP + Orthophosphate + gamma-L-Glutamyl-L-cysteine (R00894, EC 6.3.2.2). Catalysed by glutamate---cysteine ligase: LX00_18210.
Step 2: gamma-L-Glutamyl-L-cysteine <=> Glutathione. ATP + gamma-L-Glutamyl-L-cysteine + Glycine <=> ADP + Orthophosphate + Glutathione (R00497, EC 6.3.2.3). Catalysed by glutathione synthase: LX00_18035.

Benzene degradation, benzene => catechol (module M00548, complete in this genome)
Step 1: Benzene <=> Phenol. Benzene + Oxygen + NADH + H+ <=> Phenol + NAD+ + H2O (R10042, EC 1.14.13.244). Catalysed by phenol/toluene 2-monooxygenase (NADH) P3/A3: LX00_05875; phenol/toluene 2-monooxygenase (NADH) P1/A1: LX00_05885; phenol/toluene 2-monooxygenase (NADH) P2/A2: LX00_05880; phenol/toluene 2-monooxygenase (NADH) P4/A4: LX00_05870; phenol/toluene 2-monooxygenase (NADH) P5/A5: LX00_05865; phenol/toluene 2-monooxygenase (NADH) P0/A0: LX00_05890.
Step 2: Phenol <=> Catechol. Phenol + Oxygen + NADH + H+ <=> Catechol + NAD+ + H2O (R10043, EC 1.14.13.244). Catalysed by phenol/toluene 2-monooxygenase (NADH) P3/A3: LX00_05875; phenol/toluene 2-monooxygenase (NADH) P1/A1: LX00_05885; phenol/toluene 2-monooxygenase (NADH) P2/A2: LX00_05880; phenol/toluene 2-monooxygenase (NADH) P4/A4: LX00_05870; phenol/toluene 2-monooxygenase (NADH) P5/A5: LX00_05865; phenol/toluene 2-monooxygenase (NADH) P0/A0: LX00_05890.

Anthranilate degradation, anthranilate => catechol (module M00637, complete in this genome)
Step 1: Anthranilate <=> Catechol. Anthranilate + Oxygen + NADH + H+ <=> Catechol + Ammonia + CO2 + NAD+ (R00823, EC 1.14.12.1). Catalysed by anthranilate 1,2-dioxygenase (deaminating, decarboxylating) large subunit: LX00_08900; anthranilate 1,2-dioxygenase (deaminating, decarboxylating) small subunit: LX00_08895; anthranilate 1,2-dioxygenase reductase component: antC (LX00_08890). Alternatively: Anthranilate + Oxygen + NADPH + H+ <=> Catechol + Ammonia + CO2 + NADP+ (R00825, EC 1.14.12.1). Catalysed by anthranilate 1,2-dioxygenase (deaminating, decarboxylating) large subunit: LX00_08900; anthranilate 1,2-dioxygenase (deaminating, decarboxylating) small subunit: LX00_08895; anthranilate 1,2-dioxygenase reductase component: antC.

Phosphate acetyltransferase-acetate kinase pathway, acetyl-CoA => acetate (module M00579, complete in this genome)
Step 1: Acetyl-CoA <=> Acetyl phosphate. Acetyl-CoA + Orthophosphate <=> CoA + Acetyl phosphate (R00230, EC 2.3.1.8). Catalysed by phosphate acetyltransferase: LX00_02500.
Step 2: Acetyl phosphate <=> Acetate. ATP + Acetate <=> ADP + Acetyl phosphate (R00315, EC 2.7.2.1). Catalysed by acetate kinase: LX00_02505.

Proline degradation, proline => glutamate (module M00970, complete in this genome)
Step 1: L-Proline <=> (S)-1-Pyrroline-5-carboxylate. L-Proline + Quinone <=> (S)-1-Pyrroline-5-carboxylate + Hydroquinone (R01253, EC 1.5.5.2). Catalysed by RHH-type transcriptional regulator, proline utilization regulon repressor / proline dehydrogenase / delta 1-pyrroline-5-carboxylate dehydrogenase: putA (LX00_07810).
Step 2: (S)-1-Pyrroline-5-carboxylate <=> L-Glutamate 5-semialdehyde. L-Glutamate 5-semialdehyde <=> (S)-1-Pyrroline-5-carboxylate + H2O (R03314). Non-enzymatic.
Step 3: L-Glutamate 5-semialdehyde <=> L-Glutamate. L-Glutamate 5-semialdehyde + NADP+ + H2O <=> L-Glutamate + NADPH + H+ (R13148, EC 1.2.1.88). Catalysed by RHH-type transcriptional regulator, proline utilization regulon repressor / proline dehydrogenase / delta 1-pyrroline-5-carboxylate dehydrogenase: putA.

UDP-Galf biosynthesis, UDP-Glc => UDP-Galf (module M01004, complete in this genome)
Step 1: UDP-glucose <=> UDP-alpha-D-galactose (R00291, EC 5.1.3.2). Catalysed by UDP-glucose 4-epimerase: LX00_00535, LX00_10940.
Step 2: UDP-alpha-D-galactose <=> UDP-alpha-D-galactofuranose (R00505, EC 5.4.99.9). Catalysed by UDP-galactopyranose mutase: LX00_15795.
